Cardiolipin Biosynthesis CL(a-13:0/14:0/18:0/24:0) (SMP0309343)

Organism: Mus musculus
Category: Metabolite Pathway / Metabolic

Summary:
Cardiolipin (CL) is an important component of the inner mitochondrial membrane where it constitutes about 20% of the total lipid composition. It is essential for the optimal function of numerous enzymes that are involved in mitochondrial energy metabolism (Wikipedia). Cardiolipin biosynthesis occurs mainly in the mitochondria, but there also exists an alternative synthesis route for CDP-diacylglycerol that takes place in the endoplasmic reticulum. This second route may supplement this pathway. All membrane-localized enzymes are coloured dark green in the image. First, dihydroxyacetone phosphate (or glycerone phosphate) from glycolysis is used by the cytosolic enzyme glycerol-3-phosphate dehydrogenase [NAD(+)] to synthesize sn-glycerol 3-phosphate. Second, the mitochondrial outer membrane enzyme glycerol-3-phosphate acyltransferase esterifies an acyl-group to the sn-1 position of sn-glycerol 3-phosphate to form 1-acyl-sn-glycerol 3-phosphate (lysophosphatidic acid or LPA). Third, the enzyme 1-acyl-sn-glycerol-3-phosphate acyltransferase converts LPA into phosphatidic acid (PA or 1,2-diacyl-sn-glycerol 3-phosphate) by esterifying an acyl-group to the sn-2 position of the glycerol backbone. PA is then transferred to the inner mitochondrial membrane to continue cardiolipin synthesis. Fourth, magnesium-dependent phosphatidate cytidylyltransferase catalyzes the conversion of PA into CDP-diacylglycerol. Fifth, CDP-diacylglycerol--glycerol-3-phosphate 3-phosphatidyltransferase synthesizes phosphatidylglycerophosphate (PGP). Sixth, phosphatidylglycerophosphatase and protein-tyrosine phosphatase dephosphorylates PGP to form phosphatidylglycerol (PG). Last, cardiolipin synthase catalyzes the synthesis of cardiolipin by transferring a phosphatidyl group from a second CDP-diacylglycerol to PG. It requires a divalent metal cation cofactor.

References:
PMID 3027100, PMID 3755721, PMID 3015943, PMID 1721057, PMID 16682971, PMID 16141072